BiGGr 544404_4: Alternate Carbon Metabolism
Organism: Escherichia coli O157:H7 str. TW14359 (genome 544404.4)
208 reactions and 172 genes.
The model file names no subsystems; reactions are grouped by the subsystem or pathway that their identifiers have in BiGG, VMH, KEGG or MetaCyc, so a group may be only a fragment of its pathway.

- alpha-D-ribose 1-phosphate(2-) <-> D-ribofuranose 5-phosphate(2-) in the cytosol. phosphopentomutase (EC 5.4.2, 5.4.2.2, 5.4.2.7), encoded by HGFPPMCE_05457.
- H2O + D-ribofuranose 5-phosphate(2-) -> phosphate + D-ribofuranose in the cytosol. ribose 5-phosphate phosphatase, encoded by HGFPPMCE_00909 or HGFPPMCE_03644 or HGFPPMCE_00712 or HGFPPMCE_03162 or HGFPPMCE_04745.
- ATP(4-) + D-ribofuranose -> ADP(3-) + hydron + D-ribofuranose 5-phosphate(2-) in the cytosol. ribokinase (EC 2.7.1.15), encoded by HGFPPMCE_04803.
- ADP(3-) + propanoyl phosphate(2-) <-> ATP(4-) + propionate in the cytosol. Propionate kinase (EC 2.7.2.15), encoded by HGFPPMCE_04090.
- ATP(4-) + D-xylulose -> ADP(3-) + hydron + D-xylulose 5-phosphate(2-) in the cytosol. xylulokinase (EC 2.7.1.17), encoded by HGFPPMCE_00065 or HGFPPMCE_04565.
- ATP(4-) + alpha-D-galactose <-> ADP(3-) + alpha-D-galactose 1-phosphate(2-) + hydron in the cytosol. galactokinase (EC 2.7.1.6), encoded by HGFPPMCE_00798.
- alpha-D-galactose 1-phosphate(2-) + UDP-alpha-D-glucose(2-) <-> D-glucopyranose 1-phosphate(2-) + UDP-alpha-D-galactose(2-) in the cytosol. UDPglucose--hexose-1-phosphate uridylyltransferase (EC 2.7.7.12), encoded by HGFPPMCE_00799.
- D-glucopyranose 1-phosphate(2-) <-> D-glucopyranose 6-phosphate(2-) in the cytosol. phosphoglucomutase (EC 5.4.2.2, 5.4.2.5, 5.4.2.8), encoded by HGFPPMCE_03644 or HGFPPMCE_00726 or HGFPPMCE_01823.
- D-glucopyranose 6-phosphate(2-) + UDP-alpha-D-glucose(2-) -> hydron + alpha,alpha-trehalose 6-phosphate(2-) + UDP(3-) in the cytosol. alpha,alpha-trehalose-phosphate synthase (UDP-forming) (EC 2.4.1.15), encoded by HGFPPMCE_02467.
- trans-cinnamate + hydron + NADH(2-) + dioxygen -> (E)-3-[(5S,6R)-5,6-dihydroxycyclohexa-1,3-dienyl]acrylate + NAD(1-) in the cytosol. Cinnamate dioxygenase (EC 1.14.12.19), encoded by HGFPPMCE_03496 and HGFPPMCE_03492 and HGFPPMCE_03494 and HGFPPMCE_03493.
- (E)-3-[(5S,6R)-5,6-dihydroxycyclohexa-1,3-dienyl]acrylate + NAD(1-) -> trans-caffeate + hydron + NADH(2-) in the cytosol. 2,3-dihydroxycinnamate dehydrogenase (EC 1.3.1.87), encoded by HGFPPMCE_03495.
- trans-caffeate + dioxygen -> hydron + 2-hydroxy-6-oxonona-2,4,7-trienedioate in the cytosol. 2,3-dihydroxycinnamate 1,2-dioxygenase (EC 1.13.11.16), encoded by HGFPPMCE_00400.
- hydron + (S)-lactaldehyde + NADH(2-) <-> (S)-propane-1,2-diol + NAD(1-) in the cytosol. lacaldehyde reductase (S-propane-1,2-diol forming) (EC 1.1.1.77), encoded by HGFPPMCE_03759.
- butanal + H2O + NAD(1-) -> butyrate + 2 hydron + NADH(2-) in the cytosol. aldehyde dehydrogenase (butanal, NAD), no gene assigned.
- acetyl-CoA(4-) + butyrate -> acetate + butyryl-CoA(4-) in the cytosol. Acetyl-CoA:butyrate-CoA transferase (EC 2.8.3.8), encoded by GAP.
- D-glyceraldehyde + hydron + NADH(2-) <-> glycerol + NAD(1-) in the cytosol. alcohol dehydrogenase (glycerol) (EC 1.1.1.21, 1.1.1.72), encoded by HGFPPMCE_01945 or HGFPPMCE_01606.
- ATP(4-) + glycerol -> ADP(3-) + sn-glycerol 3-phosphate(2-) + hydron in the cytosol. glycerol kinase (EC 2.7.1.30), encoded by HGFPPMCE_04984.
- sn-glycerol 3-phosphate(2-) + H2O -> glycerol + phosphate in the cytosol. glycerol-3-phosphatase (EC 3.1.3.2, 3.1.3.21), encoded by HGFPPMCE_00909 or HGFPPMCE_00712.
- glycerol + NAD(1-) -> dihydroxyacetone + hydron + NADH(2-) in the cytosol. Glycerol dehydrogenase (EC 1.1.1.6), encoded by HGFPPMCE_05009.
- dihydroxyacetone + phosphonatoenolpyruvate -> glycerone phosphate(2-) + pyruvate in the cytosol. Dihydroxyacetone phosphotransferase (EC 2.7.1.121), encoded by GAP.
- L-rhamnulose 1-phosphate(2-) <-> glycerone phosphate(2-) + (S)-lactaldehyde in the cytosol. Rhamnulose-1-phosphate aldolase (EC 4.1.2.19), encoded by HGFPPMCE_04959.
- D-tagatofuranose 1,6-bisphosphate(4-) <-> glycerone phosphate(2-) + glyceraldehyde 3-phosphate(2-) in the cytosol. Tagatose-bisphosphate aldolase (EC 4.1.2.40), encoded by (HGFPPMCE_04104 and HGFPPMCE_04111) or (HGFPPMCE_02881 and HGFPPMCE_02882).
- sn-glycerol 3-phosphate(2-) + NADP(3-) <-> glycerone phosphate(2-) + hydron + NADPH(4-) in the cytosol. glycerol-3-phosphate dehydrogenase (NADP) (EC 1.1.1.94), encoded by HGFPPMCE_04605.
- L-fuculose 1-phosphate(2-) <-> glycerone phosphate(2-) + (S)-lactaldehyde in the cytosol. L-fuculose 1-phosphate aldolase (EC 4.1.2.17), encoded by HGFPPMCE_03760.
- glycerone phosphate(2-) + H2O -> dihydroxyacetone + phosphate in the cytosol. alkaline phosphatase (EC 3.1.3, 3.1.3.1, 3.1.3.2), encoded by HGFPPMCE_03644.
- H2O + (S)-lactaldehyde + NAD(1-) -> 2 hydron + (S)-lactate + NADH(2-) in the cytosol. lactaldehyde dehydrogenase (EC 1.2.1.22), encoded by HGFPPMCE_01879.
- NAD(1-) + D-glucitol 6-phosphate(2-) <-> beta-D-fructofuranose 6-phosphate(2-) + hydron + NADH(2-) in the cytosol. sorbitol-6-phosphate dehydrogenase (EC 1.1.1.140), encoded by HGFPPMCE_03660.
- alpha-D-mannose 6-phosphate(2-) <-> beta-D-fructofuranose 6-phosphate(2-) in the cytosol. mannose-6-phosphate isomerase (EC 5.3.1.8), encoded by HGFPPMCE_02175.
- D-mannitol 1-phosphate(2-) + NAD(1-) <-> beta-D-fructofuranose 6-phosphate(2-) + hydron + NADH(2-) in the cytosol. mannitol-1-phosphate 5-dehydrogenase (EC 1.1.1.17), encoded by HGFPPMCE_04594.
- beta-D-fructofuranose 6-phosphate(2-) + H2O -> beta-D-fructofuranose + phosphate in the cytosol. D-fructose 6-phosphate phosphatase, encoded by HGFPPMCE_00909 or HGFPPMCE_04745 or HGFPPMCE_03644 or HGFPPMCE_03162 or HGFPPMCE_04878.
- D-glucopyranose <-> beta-D-fructofuranose in the cytosol. xylose isomerase (EC 5.3.1.5), encoded by HGFPPMCE_04566.
- ATP(4-) + beta-D-fructofuranose -> ADP(3-) + beta-D-fructofuranose 6-phosphate(2-) + hydron in the cytosol. hexokinase (D-fructose:ATP) (EC 2.7.1.1, 2.7.1.4), encoded by HGFPPMCE_00443.
- D-psicose 6-phosphate(2-) <-> beta-D-fructofuranose 6-phosphate(2-) in the cytosol. Allulose 6-phosphate epimerase (EC 5.1.3, 5.1.3.-), encoded by GAP.
- galactitol 1-phosphate(2-) + NAD(1-) <-> hydron + NADH(2-) + D-tagatopyranose 1-phosphate(2-) in the cytosol. Galactitol-1-phosphate dehydrogenase (EC 1.1.1.251, 1.1.1.), encoded by HGFPPMCE_02877.
- D-mannonate + NAD(1-) <-> D-fructofuranuronate + hydron + NADH(2-) in the cytosol. Mannonate oxidoreductase (EC 1.1.1.57), encoded by HGFPPMCE_02014.
- D-glucopyranuronate <-> D-fructofuranuronate in the cytosol. glucuronate isomerase (D-glucuronate) (EC 5.3.1.12), encoded by HGFPPMCE_04069.
- D-altronate + NAD(1-) <-> hydron + NADH(2-) + D-tagaturonate in the cytosol. tagaturonate reductase (EC 1.1.1.58), encoded by HGFPPMCE_01989.
- 2-dehydro-L-idonate + hydron + NADH(2-) -> L-idonate + NAD(1-) in the cytosol. 2-dehydro-L-gulonate reductase (NADH), encoded by HGFPPMCE_04554.
- 5-dehydro-D-gluconate + hydron + NADH(2-) <-> L-idonate + NAD(1-) in the cytosol. L-idonate 5-dehydrogenase (EC 1.1.1.264, 1.1.1.366), encoded by GAP.
- 3-(cis-5,6-dihydroxycyclohexa-1,3-dienyl)propanoate + NAD(1-) -> 3-(2,3-dihydroxyphenyl)propanoate + hydron + NADH(2-) in the cytosol. 2,3-dihydroxyphenylpropionate dehydrogenase (EC 1.3.1.87), encoded by HGFPPMCE_03495.
- 3-(2,3-dihydroxyphenyl)propanoate + dioxygen -> hydron + 2-hydroxy-6-oxonona-2,4-dienedioate in the cytosol. 2,3-dihydroxypheylpropionate 1,2-dioxygenase (EC 1.13.11.16), encoded by HGFPPMCE_00400.
- 2,5-didehydro-D-gluconate + hydron + NADPH(4-) -> 5-dehydro-D-gluconate + NADP(3-) in the cytosol. 2,5-diketo-D-gluconate reductase (NADPH) (EC 1.1.1, 1.1.1.215), encoded by HGFPPMCE_04554.
- D-gluconate + NAD(1-) <-> 5-dehydro-D-gluconate + hydron + NADH(2-) in the cytosol. 5-keto-D-gluconate 5-reductase, encoded by HGFPPMCE_03803.
- 5-dehydro-D-gluconate + hydron + NADPH(4-) -> L-idonate + NADP(3-) in the cytosol. L-indonate 5-dehydrogenase (NADP) (EC 1.1.1.264), encoded by GAP.
- acetaldehyde + H2O + NADP(3-) -> acetate + 2 hydron + NADPH(4-) in the cytosol. aldehyde dehydrogenase (acetaldehyde, NADP) (EC 1.2.1.-, 1.2.1.4, 1.2.1.5), encoded by HGFPPMCE_04582 or HGFPPMCE_03991 or HGFPPMCE_03985 or HGFPPMCE_00555 or HGFPPMCE_05355.
- 2-dehydro-L-idonate + hydron + NADPH(4-) -> L-idonate + NADP(3-) in the cytosol. 2-dehydro-L-gulonate reductase (NADPH), encoded by HGFPPMCE_04554.
- gamma-glutamyl-gamma-aminobutyraldehyde + H2O + NADP(3-) <-> 4-(L-gamma-glutamylamino)butanoate + 2 hydron + NADPH(4-) in the cytosol. gamma-glutamyl-gamma aminobutyric acid dehydrogenase (EC 1.2.1.-), encoded by HGFPPMCE_01804.
- 4-(L-gamma-glutamylamino)butanoate + H2O -> gamma-aminobutyric acid + L-glutamate(1-) in the cytosol. gamma-glutamyl-gamma-aminobutyric acid hydrolase (EC 3.5.1.94), encoded by HGFPPMCE_01802.
- ATP(4-) + L-glutamate(1-) + 1,4-butanediammonium -> ADP(3-) + gamma-L-glutamylputrescinium(1+) + hydron + phosphate in the cytosol. gamma glutamyl putrescine synthase (EC 6.3.1.11), encoded by HGFPPMCE_01801.
- gamma-L-glutamylputrescinium(1+) + H2O + dioxygen -> gamma-glutamyl-gamma-aminobutyraldehyde + hydrogen peroxide + ammonium in the cytosol. gamma glutamyl putrescine oxidase, encoded by HGFPPMCE_01805.
- hydron + 3-hydroxypyruvate + NADPH(4-) -> D-glycerate + NADP(3-) in the cytosol. Hydroxypyruvate reductase (NADPH) (EC 1.1.1, 1.1.1.79, 1.1.1.81), encoded by HGFPPMCE_01312 or HGFPPMCE_04554.
- H2O + NADP(3-) + propanal -> 2 hydron + NADPH(4-) + propionate in the cytosol. aldehyde dehydrogenase (propanal, NADP), encoded by HGFPPMCE_04582 or HGFPPMCE_05355 or HGFPPMCE_03991.
- 3-dehydro-L-gulonate 6-phosphate + hydron -> CO2 + L-xylulose 5-phosphate(2-) in the cytosol. 3-keto-L-gulonate 6-phosphate decarboxylase (EC 4.1.1.85), encoded by HGFPPMCE_05289.
- L-xylulose 5-phosphate(2-) -> L-ribulose 5-phosphate(2-) in the cytosol. L-xylulose 5-phosphate 3-epimerase (EC 5.-.-.-, 5.1.3.22), encoded by HGFPPMCE_05290.
- L-ribulose 5-phosphate(2-) <-> D-xylulose 5-phosphate(2-) in the cytosol. L-ribulose-phosphate 4-epimerase (EC 5.1.3.4), encoded by HGFPPMCE_00063 or HGFPPMCE_05291.
- 2,5-didehydro-D-gluconate + hydron + NADPH(4-) -> 2-dehydro-L-idonate + NADP(3-) in the cytosol. 2,5-diketo-D-gluconate reductase, encoded by HGFPPMCE_03992 or HGFPPMCE_00206.
- 2-dehydro-L-idonate + hydron + NADH(2-) -> D-gluconate + NAD(1-) in the cytosol. 2-Dehydro-L-gulonate reductase to gluconate (NADH), encoded by HGFPPMCE_04554.
- NAD(1-) + (-)-ureidoglycolate -> hydron + NADH(2-) + oxalurate in the cytosol. ureidoglycolate dehydrogenase (EC 1.1.1.154, 1.1.1.350), encoded by HGFPPMCE_00576.
- 3-(3-hydroxyphenyl)propanoate + hydron + NADH(2-) + dioxygen -> 3-(2,3-dihydroxyphenyl)propanoate + H2O + NAD(1-) in the cytosol. 3-(3-hydroxy-phenyl)propionate hydroxylase (EC 1.14.13.127), encoded by HGFPPMCE_00399.
- (R)-malate(2-) + NAD(1-) -> CO2 + NADH(2-) + pyruvate in the cytosol. malate decarboxylating oxidoreductase (decarboxylating) (EC 1.1.1.83), encoded by HGFPPMCE_02370.
- hydron + 3-hydroxypyruvate + NADH(2-) -> D-glycerate + NAD(1-) in the cytosol. Hydroxypyruvate reductase (NADH) (EC 1.1.1.26, 1.1.1.29, 1.1.1.81), encoded by HGFPPMCE_01312 or HGFPPMCE_04554.
- L-galactonate + NAD(1-) -> hydron + NADH(2-) + D-tagaturonate in the cytosol. L-galactonate oxidoreductase (EC 1.1.1.), encoded by HGFPPMCE_05431.
- hydron + NADH(2-) + dioxygen + 3-phenylpropionate -> 3-(cis-5,6-dihydroxycyclohexa-1,3-dienyl)propanoate + NAD(1-) in the cytosol. Phenylpropanoate Dioxygenase (EC 1.14.12.19), encoded by HGFPPMCE_03496 and HGFPPMCE_03492 and HGFPPMCE_03494 and HGFPPMCE_03493.
- Cholate c + NAD(1-) -> 3alpha,12alpha-dihydroxy-7-oxo-5beta-cholanate + hydron + NADH(2-) in the cytosol. 7-?-hydroxysteroid dehydrogenase, encoded by HGFPPMCE_02183.
- trans-3-coumarate + hydron + NADH(2-) + dioxygen -> trans-caffeate + H2O + NAD(1-) in the cytosol. 3-hydroxycinnamate hydroxylase (EC 1.14.13.127), encoded by HGFPPMCE_00399.
- 3-hydroxypropanal + H2O + NAD(1-) -> 3-hydroxypropionate + 2 hydron + NADH(2-) in the cytosol. 3-Hydroxypropanal Dehydrogenase, encoded by HGFPPMCE_01804.
- hydron + (R)-lactaldehyde + NADPH(4-) -> (R)-propane-1,2-diol + NADP(3-) in the cytosol. Propane-1,2-diol:NADP+ 1-oxidoreductase (EC 1.1.1), encoded by HGFPPMCE_00376.
- 3-hydroxypropanal + hydron + NADPH(4-) <-> propane-1,3-diol + NADP(3-) in the cytosol. 1,3-propanediol dehydrogenase, encoded by HGFPPMCE_03991.
- NADP(3-) + propionyl-CoA(4-) <-> hydron + NADPH(4-) + acryloyl-CoA(4-) in the cytosol. acrylyl-CoA reductase (EC 1.3.1.-, 1.3.1.84), encoded by HGFPPMCE_04222.
- hydron + (S)-methylmalonyl-CoA(5-) -> CO2 + propionyl-CoA(4-) in the cytosol. Methylmalonyl-CoA decarboxylase (EC 4.1.1.41, 4.1.1.9), encoded by HGFPPMCE_03896.
- propionyl-CoA(4-) + succinate(2-) -> propionate + succinyl-CoA(5-) in the cytosol. Propanoyl-CoA: succinate CoA-transferase (EC 2.8.3.1), encoded by HGFPPMCE_03897.
- ATP(4-) + coenzyme A(4-) + propionate -> ADP(3-) + phosphate + propionyl-CoA(4-) in the cytosol. acetate-CoA ligase (ADP-forming) (EC 6.2.1.13), encoded by HGFPPMCE_05158 or HGFPPMCE_00385.
- phosphate + propionyl-CoA(4-) -> coenzyme A(4-) + propanoyl phosphate(2-) in the cytosol. Phosphate acetyltransferase (EC 2.3.1.222, 2.3.1.8), encoded by HGFPPMCE_03166.
- acetyl-CoA(4-) + maltose <-> 1-O-acetylmaltose + coenzyme A(4-) in the cytosol. maltose O-acetyltransferase (EC 2.3.1.79), encoded by HGFPPMCE_00510.
- acetyl-CoA(4-) + D-glucopyranose <-> 6-O-acetyl-beta-D-glucose + coenzyme A(4-) in the cytosol. D-glucose O-acetyltransferase (EC 2.3.1.79), encoded by HGFPPMCE_00510.
- 2-oxobutanoate + coenzyme A(4-) -> formate + propionyl-CoA(4-) in the cytosol. 2-Oxobutanoate formate lyase (EC 2.3.1, 2.3.1.54), encoded by (HGFPPMCE_00996 and HGFPPMCE_00997 and HGFPPMCE_03534) or (HGFPPMCE_00996 and HGFPPMCE_00997) or (HGFPPMCE_00996 and HGFPPMCE_04089).
- formyl-CoA(4-) + oxalate(2-) <-> formate + oxalyl-CoA(5-) in the cytosol. Formyl-CoA Transferase (EC 2.8.3.16), encoded by HGFPPMCE_03333.
- hydron + oxalyl-CoA(5-) -> CO2 + formyl-CoA(4-) in the cytosol. Oxalyl-CoA decarboxylase (EC 4.1.1.8), encoded by HGFPPMCE_03332.
- H2O + oxaloacetate(2-) + propionyl-CoA(4-) -> 2-methylcitrate(3-) + coenzyme A(4-) + hydron in the cytosol. 2-methylcitrate synthase (EC 2.3.3.5), encoded by HGFPPMCE_00383.
- 2-methylcitrate(3-) -> (Z)-but-2-ene-1,2,3-tricarboxylate + H2O in the cytosol. 2-methylcitrate dehydratase (EC 4.2.1.79), encoded by HGFPPMCE_00384.
- (Z)-but-2-ene-1,2,3-tricarboxylate + H2O <-> (2S,3R)-3-hydroxybutane-1,2,3-tricarboxylate in the cytosol. 2-methylisocitrate dehydratase (EC 4.2.1.99), encoded by HGFPPMCE_00117.
- (2S,3R)-3-hydroxybutane-1,2,3-tricarboxylate <-> pyruvate + succinate(2-) in the cytosol. methylisocitrate lyase (EC 4.1.3.30), encoded by HGFPPMCE_00382.
- 2-dehydro-3-deoxy-L-rhamnonate <-> (S)-lactaldehyde + pyruvate in the cytosol. 2-keto-3-deoxy-L-rhamnonate aldolase, encoded by HGFPPMCE_03114.
- hydron + (S)-lactaldehyde + NADPH(4-) -> (S)-propane-1,2-diol + NADP(3-) in the cytosol. lacaldehyde reductase (S-propane-1,2-diol forming), encoded by HGFPPMCE_00376.
- 2-oxepin-2(3H)-ylideneacetyl-CoA(4-) + 2 H2O + NADP(3-) -> 3-oxo-5,6-dehydrosuberyl-CoA(5-) + 2 hydron + NADPH(4-) in the cytosol. oxepin-CoA hydrolase/ 3-oxo-5,6-dehydrosuberyl-CoA semialdehyde dehydrogenase (NADP+), encoded by GAP.
- 3-oxo-5,6-dehydrosuberyl-CoA(5-) + coenzyme A(4-) -> 2,3-didehydroadipoyl-CoA(5-) + acetyl-CoA(4-) in the cytosol. 3-oxo-5,6-dehydrosuberyl-CoA thiolase (EC 2.3.1.223), encoded by GAP.
- 2,3-didehydroadipoyl-CoA(5-) + H2O <-> (3S)-hydroxyadipyl-CoA(5-) in the cytosol. 2,3-dehydroadipyl-CoA hydratase (EC 4.2.1.17), encoded by GAP.
- (3S)-hydroxyadipyl-CoA(5-) + NAD(1-) <-> hydron + NADH(2-) + 3-oxoadipyl-CoA(5-) in the cytosol. 3-hydroxyadipyl-CoA dehydrogenase (NAD+) (EC 1.1.1.157, 1.1.1.35), encoded by GAP.
- 2,5-didehydro-D-gluconate + hydron + NADH(2-) -> 5-dehydro-D-gluconate + NAD(1-) in the cytosol. 2,5-diketo-D-gluconate reductase (NADH), encoded by HGFPPMCE_04554.
- 5-dehydro-D-gluconate + hydron + NADPH(4-) -> D-gluconate + NADP(3-) in the cytosol. 5-dehydro-D-gluconate reductase (EC 1.1.1, 1.1.1.69), encoded by GAP.
- H2O + NAD(1-) + phenylacetaldehyde <-> 2 hydron + NADH(2-) + phenylacetate in the cytosol. aldehyde dehydrogenase (phenylacetaldehyde, NAD) (EC 1.2.1.39, 1.2.1.5), encoded by GAP.
- 2-dehydro-L-idonate + hydron + NADPH(4-) -> D-gluconate + NADP(3-) in the cytosol. 2-Dehydro-L-gulonate reductase to gluconate (NADPH), encoded by HGFPPMCE_04554.
- curcumin + hydron + NADPH(4-) -> dihydrocurcumin + NADP(3-) in the cytosol. NADPH-dependent curcumin reductase, encoded by HGFPPMCE_01911.
- dihydrocurcumin + hydron + NADPH(4-) -> NADP(3-) + tetrahydrocurcumin in the cytosol. NADPH-dependent dihydrocurcumin reductase, encoded by HGFPPMCE_01911.
- hydron + NADH(2-) + 3-sulfolactaldehyde(1-) -> 3-sulfopropanediol(1-) + NAD(1-) in the cytosol. 3-sulfolactaldehyde reductase, encoded by HGFPPMCE_04934.
- myo-inositol + dioxygen <-> D-glucopyranuronate + H2O + hydron in the cytosol. myo-Inositol:oxygen oxidoreductase (EC 1.13.99.1), encoded by HGFPPMCE_04471.
- 2,3-diketogulonate + hydron + NADH(2-) -> 3-dehydro-L-gulonate + NAD(1-) in the cytosol. 2,3 dioxo-L-gulonate reductase (EC 1.1.1.130), encoded by GAP.
- 3-dehydro-L-gulonate + ATP(4-) -> 3-dehydro-L-gulonate 6-phosphate + ADP(3-) + hydron in the cytosol. 3-keto-L-gulonate kinase (EC 2.7.1.53), encoded by GAP.
- hydron + NADPH(4-) + dioxygen + phenylacetyl-CoA(4-) -> H2O + NADP(3-) + 2-(1,2-epoxy-1,2-dihydrophenyl)acetyl-CoA(4-) in the cytosol. ring 1,2-phenylacetyl-CoA epoxidase (NADPH), encoded by GAP.
- 2-(1,2-epoxy-1,2-dihydrophenyl)acetyl-CoA(4-) <-> 2-oxepin-2(3H)-ylideneacetyl-CoA(4-) in the cytosol. ring 1,2-epoxyphenylacetyl-CoA isomerase (oxepin-CoA forming), encoded by GAP.
- ATP(4-) + coenzyme A(4-) + phenylacetate -> adenosine 5'-monophosphate(2-) + phenylacetyl-CoA(4-) + diphosphate(3-) in the cytosol. phenylacetate-CoA ligase (EC 6.2.1.30), encoded by GAP.
- H2O + phenylacetyl-CoA(4-) -> coenzyme A(4-) + hydron + phenylacetate in the cytosol. phenylacetyl-CoA thioesterase, encoded by GAP.
- acetoacetate + acetyl-CoA(4-) -> acetoacetyl-CoA(4-) + acetate in the cytosol. acetyl-CoA:acetoacetyl-CoA transferase (EC 2.8.3.8, 2.8.3.9), encoded by HGFPPMCE_02261.
- acetyl-CoA(4-) + hexanoate -> acetate + hexanoyl-CoA(4-) in the cytosol. Acetyl-CoA:hexanoate-CoA transferase (EC 2.8.3.8), encoded by GAP.
- 6-phosphonato-2-dehydro-3-deoxy-D-galactate(3-) <-> glyceraldehyde 3-phosphate(2-) + pyruvate in the cytosol. 2-dehydro-3-deoxy-6-phosphogalactonate aldolase (EC 4.1.2.21, 4.1.2.55), encoded by GAP.
- glyceraldehyde 3-phosphate(2-) + H2O -> D-glyceraldehyde + phosphate in the cytosol. Glyceraldehyde-3-phosphate phosphatase, encoded by HGFPPMCE_02294.
- 2-dehydro-3-deoxy-D-arabinonate <-> (Z)-1,2-ethenediol + pyruvate in the cytosol. 2-dehydro-3-deoxy-D-arabinonate Aldolase, encoded by GAP.
- succinyl-CoA(5-) -> (S)-methylmalonyl-CoA(5-) in the cytosol. Methylmalonyl-CoA mutase, encoded by HGFPPMCE_03894.
- aldehydo-D-galacturonate <-> D-tagaturonate in the cytosol. glucuronate isomerase (D-galacturonate) (EC 5.3.1.12), encoded by HGFPPMCE_04069.
- H2O + 2-hydroxy-6-oxonona-2,4-dienedioate -> hydron + 2-oxopent-4-enoate + succinate(2-) in the cytosol. 2-hydroxy-6-ketonona-2,4-dienedioic acid hydrolase (EC 3.7.1.14), encoded by HGFPPMCE_00401.
- H2O + 2-oxopent-4-enoate -> (S)-4-hydroxy-2-oxopentanoate in the cytosol. 2-oxopent-4-enoate hydratase (EC 4.2.1.80), encoded by HGFPPMCE_00402.
- (S)-4-hydroxy-2-oxopentanoate -> acetaldehyde + pyruvate in the cytosol. 4-hydroxy-2-oxopentanoate aldolase (EC 4.1.2, 4.1.2.n4, 4.1.3.39), encoded by HGFPPMCE_00404.
- H2O + 2-hydroxy-6-oxonona-2,4,7-trienedioate -> fumarate(2-) + hydron + 2-oxopent-4-enoate in the cytosol. 2-hydroxy-6-ketononotrienedioate hydrolase (EC 3.7.1.14), encoded by HGFPPMCE_00401.
- H2O + alpha,alpha-trehalose 6-phosphate(2-) -> D-glucopyranose 6-phosphate(2-) + D-glucopyranose in the cytosol. trehalose-6-phosphate hydrolase (EC 3.2.1.122, 3.2.1.93), encoded by HGFPPMCE_05333.
- fructoselysine 6-phosphate(1-) + H2O <-> D-glucopyranose 6-phosphate(2-) + L-lysinium(1+) in the cytosol. Fructoselysine phosphate deglycase, encoded by HGFPPMCE_04330.
- H2O + alpha,alpha-trehalose 6-phosphate(2-) -> phosphate + alpha,alpha-trehalose in the cytosol. trehalose-phosphatase (EC 3.1.3.12), encoded by HGFPPMCE_02468.
- H2O + alpha,alpha-trehalose -> 2 D-glucopyranose in the cytosol. alpha,alpha-trehalase (EC 3.2.1.28), encoded by HGFPPMCE_04512.
- UDP-alpha-D-glucose(2-) <-> UDP-alpha-D-galactose(2-) in the cytosol. UDPglucose 4-epimerase (EC 5.1.3.2), encoded by HGFPPMCE_00800.
- ATP(4-) + D-mannopyranose -> ADP(3-) + hydron + alpha-D-mannose 6-phosphate(2-) in the cytosol. hexokinase (D-mannose:ATP) (EC 2.7.1.1, 2.7.1.7), no gene assigned.
- alpha-D-mannose 1-phosphate(2-) <-> alpha-D-mannose 6-phosphate(2-) in the cytosol. phosphomannomutase (EC 5.4.2.8), encoded by HGFPPMCE_02778.
- H2O + alpha-D-mannose 6-phosphate(2-) -> D-mannopyranose + phosphate in the cytosol. mannose 6-phosphate phosphatase, encoded by HGFPPMCE_00909 or HGFPPMCE_02294 or HGFPPMCE_04745 or HGFPPMCE_04878.
- ATP(4-) + L-ribulose -> ADP(3-) + hydron + L-ribulose 5-phosphate(2-) in the cytosol. L-ribulokinase (L-ribulose) (EC 2.7.1.16), encoded by HGFPPMCE_00065.
- 2-dehydro-3-deoxy-D-gluconate + ATP(4-) -> 2-dehydro-3-deoxy-6-phosphonato-D-gluconate(3-) + ADP(3-) + hydron in the cytosol. 2-dehydro-3-deoxygluconokinase (EC 2.7.1.178, 2.7.1.45), encoded by HGFPPMCE_04519.
- ATP(4-) + beta-D-fructofuranose 1-phosphate(2-) -> ADP(3-) + beta-D-fructofuranose 1,6-bisphosphate(4-) + hydron in the cytosol. fructose-1-phosphate kinase (EC 2.7.1.56), encoded by HGFPPMCE_03040.
- ATP(4-) + L-fuculose -> ADP(3-) + L-fuculose 1-phosphate(2-) + hydron in the cytosol. L-fuculokinase (EC 2.7.1.51), encoded by HGFPPMCE_03763.
- N-acetyl-D-mannosamine + ATP(4-) -> N-acetyl-D-mannopyranosamine 6-phosphate(2-) + ADP(3-) + hydron in the cytosol. N-acetyl-D-mannosamine kinase (EC 2.7.1.60), encoded by HGFPPMCE_04192.
- N-acetyl-D-mannopyranosamine 6-phosphate(2-) <-> N-acetyl-D-glucosamine 6-phosphate(2-) in the cytosol. N-acetylmannosamine 6-phosphate epimerase (EC 5.1.3.9), encoded by HGFPPMCE_04193.
- N-acetyl-D-glucosamine 6-phosphate(2-) + H2O -> acetate + alpha-D-glucosamine 6-phosphate(1-) in the cytosol. N-acetylglucosamine-6-phosphate deacetylase (EC 3.5.1.25), encoded by HGFPPMCE_00714.
- alpha-D-glucosamine 6-phosphate(1-) + H2O -> beta-D-fructofuranose 6-phosphate(2-) + ammonium in the cytosol. glucosamine-6-phosphate deaminase (EC 3.5.99.6), encoded by HGFPPMCE_00715.
- ATP(4-) + fructosyllysine(1+) -> ADP(3-) + fructoselysine 6-phosphate(1-) + hydron in the cytosol. Fructoselysine Kinase, encoded by HGFPPMCE_04332.
- ATP(4-) + alpha-D-ribose 1-phosphate(2-) -> ADP(3-) + hydron + alpha-D-ribose 1,5-bisphosphate(4-) in the cytosol. ribose 1-phosphokinase, no gene assigned.
- ATP(4-) + alpha-D-ribose 1,5-bisphosphate(4-) -> ADP(3-) + 5-O-phosphonato-alpha-D-ribofuranosyl diphosphate(5-) in the cytosol. ribose-1,5-bisphosphokinase (EC 2.7.4.23), encoded by HGFPPMCE_05186.
- ATP(4-) + L-rhamnulose -> ADP(3-) + hydron + L-rhamnulose 1-phosphate(2-) in the cytosol. rhamnulokinase (EC 2.7.1.5), encoded by HGFPPMCE_04961.
- ATP(4-) + L-xylulose -> ADP(3-) + hydron + L-xylulose 5-phosphate(2-) in the cytosol. L-xylulokinase (EC 2.7.1.53), encoded by HGFPPMCE_00065.
- ATP(4-) + 6-deoxy-6-sulfo-D-fructofuranose(1-) -> ADP(3-) + hydron + 6-deoxy-6-sulfo-D-fructofuranose 1-phosphate(3-) in the cytosol. 6-deoxy-6-sulfofructose kinase, encoded by HGFPPMCE_04935.
- 6-deoxy-6-sulfo-D-fructofuranose 1-phosphate(3-) -> glycerone phosphate(2-) + 3-sulfolactaldehyde(1-) in the cytosol. 6-deoxy-6-sulfofructose-1-phosphate aldolase, encoded by HGFPPMCE_04933.
- ATP(4-) + methylphosphonate(1-) -> adenine + alpha-D-ribose 1-methylphosphonate 5-triphosphate(5-) in the cytosol. ?-D-ribose 1-methylphosphonate 5-triphosphate synthase, encoded by HGFPPMCE_05188 and HGFPPMCE_05192 and HGFPPMCE_05191 and HGFPPMCE_05193.
- H2O + alpha-D-ribose 1-methylphosphonate 5-triphosphate(5-) -> hydron + diphosphate(3-) + alpha-D-ribose 1-methylphosphonate 5-phosphate(3-) in the cytosol. RPnTP hydrolase, encoded by HGFPPMCE_05187.
- alpha-D-ribose 1-methylphosphonate 5-phosphate(3-) -> methane + 5-phosphonato-alpha-D-ribose cyclic-1,2-phosphate(3-) in the cytosol. carbon-phosphorous lyase, encoded by HGFPPMCE_05190.
- H2O + 5-phosphonato-alpha-D-ribose cyclic-1,2-phosphate(3-) -> hydron + alpha-D-ribose 1,5-bisphosphate(4-) in the cytosol. 5-phospho-?-D-ribosyl 1,2-cyclic phosphate phosphodiesterase, encoded by HGFPPMCE_05184.
- 2-dehydro-3-deoxy-D-galactonate + ATP(4-) -> 6-phosphonato-2-dehydro-3-deoxy-D-galactate(3-) + ADP(3-) + hydron in the cytosol. 2-dehydro-3-deoxygalactonokinase (EC 2.7.1.178, 2.7.1.58), encoded by GAP.
- aldehydo-D-allose + ATP(4-) -> ADP(3-) + D-allose 6-phosphate(2-) + hydron in the cytosol. Allose kinase (EC 2.7.1.55), encoded by GAP.
- D-allose 6-phosphate(2-) <-> D-psicose 6-phosphate(2-) in the cytosol. Allose 6-phosphate isomerase (EC 5.3.1.6), encoded by GAP.
- D-ribulose 5-phosphate(2-) <-> aldehydo-D-arabinose 5-phosphate(2-) in the cytosol. arabinose-5-phosphate isomerase (EC 5.3.1.13), encoded by HGFPPMCE_04173 or HGFPPMCE_03663.
- L-rhamnopyranose <-> L-rhamnulose in the cytosol. L-rhamnose isomerase (EC 5.3.1.14), encoded by HGFPPMCE_04960.
- L-tartrate(2-) -> H2O + oxaloacetate(2-) in the cytosol. L(+)-tartrate dehydratase (EC 4.2.1.32), encoded by HGFPPMCE_04039 and HGFPPMCE_04038.
- D-mannonate -> 2-dehydro-3-deoxy-D-gluconate + H2O in the cytosol. D-mannonate hydrolyase (EC 4.2.1.8), encoded by HGFPPMCE_05391.
- D-altronate -> 2-dehydro-3-deoxy-D-gluconate + H2O in the cytosol. altronate hydrolase (EC 4.2.1.7), encoded by HGFPPMCE_04068.
- H2O + lactose -> alpha-D-galactose + D-glucopyranose in the cytosol. b-galactosidase (EC 3.2.1.108, 3.2.1.23), encoded by HGFPPMCE_00394.
- D-xylopyranose <-> D-xylulose in the cytosol. xylose isomerase (EC 5.3.1.5), encoded by HGFPPMCE_04566.
- 2-phosphonatoglycolate(3-) + H2O -> glycolate + phosphate in the cytosol. Phosphoglycolate phosphatase (EC 3.1.3.18), encoded by HGFPPMCE_04336.
- glycolate + ubiquinone-8 -> glyoxylate + ubiquinol-8 in the cytosol. Glycolate oxidase, encoded by GAP.
- glycolate + menaquinone-8 -> glyoxylate + menaquinol-8 in the cytosol. Glycolate oxidase, encoded by GAP.
- 2-demethylmenaquinone-8 + glycolate -> 2-demethylmenaquinol-8 + glyoxylate in the cytosol. Glycolate oxidase, encoded by GAP.
- adenosine + H2O -> adenine + D-ribofuranose in the cytosol. adenosine hydrolase (EC 3.2.2.1, 3.2.2.7, 3.2.2.8), encoded by HGFPPMCE_00030.
- aldehydo-L-arabinose <-> L-ribulose in the cytosol. L-arabinose isomerase (EC 5.3.1.4, 5.3.1.5), encoded by HGFPPMCE_00064.
- alpha-L-fucose <-> L-fuculose in the cytosol. L-fucose isomerase (EC 5.3.1.3), encoded by HGFPPMCE_03762.
- N-acetyl-beta-muramate 6-phosphate + H2O -> N-acetyl-D-glucosamine 6-phosphate(2-) + (R)-lactate in the cytosol. N-acetylmuramate 6-phosphate hydrolase (EC 4.2.1.126), encoded by HGFPPMCE_03384.
- cytidine + H2O -> cytosine + D-ribofuranose in the cytosol. Cytidine hydrolase (EC 3.2.2.3, 3.2.2.8), encoded by HGFPPMCE_03034 or HGFPPMCE_00693 or HGFPPMCE_00030.
- 2-oxoglutarate(2-) + dioxygen + taurine -> ammonioacetaldehyde + CO2 + hydron + sulfite + succinate(2-) in the cytosol. Taurine dioxygenase (EC 1.14.11.17), encoded by HGFPPMCE_00419.
- 2-deoxy-alpha-D-ribose 1-phosphate(2-) <-> 2-deoxy-D-ribofuranose 5-phosphate(2-) in the cytosol. phosphopentomutase 2 (deoxyribose) (EC 5.4.2.7), encoded by HGFPPMCE_05457.
- 2-deoxy-D-ribofuranose 5-phosphate(2-) -> acetaldehyde + glyceraldehyde 3-phosphate(2-) in the cytosol. deoxyribose-phosphate aldolase (EC 4.1.2.4), encoded by HGFPPMCE_05455.
- N-acetyl-beta-neuraminate -> N-acetyl-D-mannosamine + pyruvate in the cytosol. N-Acetylneuraminate lyase (EC 4.1.3.3), encoded by HGFPPMCE_04195.
- D-glucarate(2-) -> 5-dehydro-4-deoxy-D-glucarate(2-) + H2O in the cytosol. glucarate dehydratase (EC 4.2.1.40), encoded by HGFPPMCE_03747 or HGFPPMCE_03746.
- 5-dehydro-4-deoxy-D-glucarate(2-) -> 2-hydroxy-3-oxopropanoate + pyruvate in the cytosol. 5-dehydro-4-deoxyglucarate aldolase (EC 4.1.2.20), encoded by HGFPPMCE_04098.
- 3-hydroxypyruvate <-> 2-hydroxy-3-oxopropanoate in the cytosol. hydroxypyruvate isomerase (EC 5.3.1.22), encoded by HGFPPMCE_00567.
- arbutin 6-phosphate(2-) + H2O -> D-glucopyranose 6-phosphate(2-) + hydroquinone in the cytosol. Arbutin 6-phosphate glucohydrolase (EC 3.2.1.86), encoded by HGFPPMCE_03881 or HGFPPMCE_03671.
- 6 H2O + myo-inositol hexakisphosphate(12-) -> myo-inositol + 6 phosphate in the periplasm. Phytase (periplasm), encoded by HGFPPMCE_01141.
- L-lyxopyranose -> L-xylulose in the cytosol. Lyxose isomerase (EC 5.3.1.-), encoded by HGFPPMCE_04960.
- beta-D-galactose -> alpha-D-galactose in the periplasm. aldose-1-epimerase (EC 5.1.3.3), encoded by HGFPPMCE_00797.
- H2O + UDP-alpha-D-galactose(2-) -> alpha-D-galactose 1-phosphate(2-) + 2 hydron + uridine 5'-monophosphate(2-) in the periplasm. UDPgalactose pyrophosphohydrolase (EC 3.6.1.45), encoded by HGFPPMCE_00532.
- alpha-D-galactose 1-phosphate(2-) + H2O -> alpha-D-galactose + phosphate in the periplasm. D-galactose 1-phosphatase (EC 3.1.3.94), encoded by HGFPPMCE_01161.
- H2O + UDP-N-acetyl-alpha-D-glucosamine(2-) -> N-acetyl-alpha-D-glucosamine 1-phosphate(2-) + 2 hydron + uridine 5'-monophosphate(2-) in the periplasm. UDP-N-acetyl-D-glucosamine pyrophosphohydrolase (periplasm) (EC 3.6.1.45), encoded by HGFPPMCE_00532.
- N-acetyl-alpha-D-glucosamine 1-phosphate(2-) + H2O -> N-acetyl-D-glucosamine + phosphate in the periplasm. N-acetyl-D-glucosamine 1-phosphatase (periplasm) (EC 3.1.3.10), no gene assigned.
- H2O + UDP-N-acetyl-alpha-D-galactosamine(2-) -> N-acetyl-alpha-D-galactosamine 1-phosphate(2-) + 2 hydron + uridine 5'-monophosphate(2-) in the periplasm. UDP-N-acetyl-D-galactosamine pyrophosphohydrolase (periplasm) (EC 3.6.1.45), encoded by HGFPPMCE_00532.
- N-acetyl-alpha-D-galactosamine 1-phosphate(2-) + H2O -> N-acetyl-alpha-D-galactosamine + phosphate in the periplasm. N-acetyl-D-galactosamine 1-phosphatase (periplasm) (EC 3.1.3.10), no gene assigned.
- H2O + UDP-alpha-D-glucuronate(3-) -> 1-phosphonato-alpha-D-glucuronate(3-) + 2 hydron + uridine 5'-monophosphate(2-) in the periplasm. UDP-D-glucuronate pyrophosphohydrolase (periplasm), encoded by HGFPPMCE_00532.
- 1-phosphonato-alpha-D-glucuronate(3-) + H2O -> D-glucopyranuronate + phosphate in the periplasm. Glucuronate 1-phosphate phosphatase (periplasm), no gene assigned.
- H2O + lactose -> alpha-D-galactose + D-glucopyranose in the periplasm. b-galactosidase (EC 3.2.1.108, 3.2.1.23), encoded by HGFPPMCE_02999.
- D-arabinopyranose <-> D-ribulose in the cytosol. L-fucose isomerase (EC 5.3.1.3), encoded by HGFPPMCE_03762.
- H2O + D-ribofuranose 5-phosphate(2-) -> phosphate + D-ribofuranose in the periplasm. ribose 5-phosphate phosphatase, encoded by HGFPPMCE_05144 or HGFPPMCE_00431.
- H2O + uridine -> D-ribofuranose + uracil in the cytosol. Uridine hydrolase (EC 3.2.2.3), encoded by HGFPPMCE_03034 or HGFPPMCE_00693 or HGFPPMCE_00030.
- galactarate(2-) -> 5-dehydro-4-deoxy-D-glucarate(2-) + H2O in the cytosol. galactarate dehydratase (EC 4.2.1.42), encoded by HGFPPMCE_04100.
- glycerol 2-phosphate(2-) + H2O -> glycerol + phosphate in the periplasm. glycerol 2-phosphate phosphatase (periplasmic) (EC 3.1.3.19), encoded by HGFPPMCE_05144 or HGFPPMCE_00431.
- H2O + UDP-alpha-D-glucose(2-) -> D-glucopyranose 1-phosphate(2-) + 2 hydron + uridine 5'-monophosphate(2-) in the periplasm. UDPglucose pyrophosphohydrolase (EC 3.6.1.45, 3.6.1.8, 3.6.1.9), encoded by HGFPPMCE_00532.
- 2-deoxy-D-glucopyranose 6-phosphate(2-) + H2O -> 2-deoxy-D-glucopyranose + phosphate in the cytosol. 2-deoxyglucose-6-phosphatase (EC 3.1.3.68), encoded by HGFPPMCE_04878 or HGFPPMCE_02294 or HGFPPMCE_03162 or HGFPPMCE_00498.
- 6-phosphonato-beta-D-glucosyl-(1->4)-D-glucose(2-) + H2O -> D-glucopyranose 6-phosphate(2-) + D-glucopyranose in the cytosol. 6-phospho-beta-glucosidase, encoded by HGFPPMCE_02301 or HGFPPMCE_03671.
- D-tartrate(2-) -> H2O + oxaloacetate(2-) in the cytosol. D(-)-tartrate dehydratase (EC 4.2.1.81), encoded by HGFPPMCE_05214.
- psicosyllysine(1+) <-> fructosyllysine(1+) in the cytosol. fructoselysine 3-epimerase, encoded by HGFPPMCE_04331.
- c-di-GMP(2-) + H2O -> pGpG(3-) + hydron in the cytosol. cyclic bis(3->5')diguanylate phosphodiesterase, encoded by HGFPPMCE_03452 or HGFPPMCE_01957 or HGFPPMCE_04518 or HGFPPMCE_01785 or HGFPPMCE_00360.
- 6-phosphonatooxy-D-gluconate + H2O -> D-gluconate + phosphate in the cytosol. Phosphogluconate phosphatase, encoded by HGFPPMCE_04764 or HGFPPMCE_03644.
- glycerol 2-phosphate(2-) + H2O -> glycerol + phosphate in the cytosol. glycerol-2-phosphate phosphatase (EC 3.1.3.19), encoded by HGFPPMCE_03487.
- 2,2'-dithiodiethanol + 2 glutathionate(1-) -> glutathione disulfide(2-) + 2 mercaptoethanol in the cytosol. 2-hydroxyethyldisulfide reductase, encoded by HGFPPMCE_03972 or HGFPPMCE_03171.
- D-5-phenylhydantoin + H2O -> N-carbamoyl-D-phenylglycine in the cytosol. phenylhydantoinase, encoded by HGFPPMCE_03853.
- diacetylchitobiose-6'-phosphate(2-) + H2O -> acetate + N'-monoacetylchitobiose-6'-phosphate(1-) in the cytosol. chito-oligosaccharide mono-deacetylase, encoded by HGFPPMCE_02300.
- H2O + N'-monoacetylchitobiose-6'-phosphate(1-) -> N-acetyl-D-glucosamine 6-phosphate(2-) + 2-ammonio-2-deoxy-D-glucopyranose in the cytosol. monoacetylchitobiose-6-phosphate hydrolase, encoded by HGFPPMCE_02301.
- D-erythrose 4-phosphate(2-) + H2O -> D-erythrose + phosphate in the cytosol. erythrose-4-phosphate phosphatase, encoded by HGFPPMCE_00909 or HGFPPMCE_03162 or HGFPPMCE_03644 or HGFPPMCE_04878 or HGFPPMCE_02294.
- H2O + D-ribulose 5-phosphate(2-) -> phosphate + D-ribulose in the cytosol. Ribulose-5-Phosphate Phosphatase, encoded by HGFPPMCE_03162.
- 3-phosphonatooxypyruvate(3-) + H2O -> 3-hydroxypyruvate + phosphate in the cytosol. 3-phosphohydroxypyruvate phosphatase, encoded by HGFPPMCE_02383.
- L-rhamnonate <-> H2O + 2-dehydro-3-deoxy-L-rhamnonate in the cytosol. L-rhamnonate dehydratase, encoded by HGFPPMCE_03119.
- H2O + 3-(alpha-D-6-sulfoquinovosyl)-sn-glycerol(1-) -> glycerol + 6-sulfo-alpha-D-quinovose(1-) in the cytosol. sulfoquinovosidase, encoded by HGFPPMCE_04929.
- 6-sulfo-alpha-D-quinovose(1-) -> 6-deoxy-6-sulfo-D-fructofuranose(1-) in the cytosol. sulfoquinovose isomerase, encoded by HGFPPMCE_04932.
- beta-D-fructofuranose 1-phosphate(2-) + H2O -> beta-D-fructofuranose + phosphate in the cytosol. D-fructose 1-phosphate phosphatase, encoded by HGFPPMCE_03644 or HGFPPMCE_03162 or HGFPPMCE_00909 or HGFPPMCE_04745.
- H2O + 2-O-(6-phospho-alpha-D-mannosyl)-D-glycerate -> D-glycerate + alpha-D-mannose 6-phosphate(2-) in the cytosol. 2-O-alpha-mannosyl-6-phosphate-D-glycerate hydrolase (EC 3.2.1.170), encoded by GAP.
- H2O + alpha,alpha-trehalose -> 2 D-glucopyranose in the periplasm. alpha,alpha-trehalase (periplasm) (EC 3.2.1.28), encoded by GAP.
- D-galactonate -> 2-dehydro-3-deoxy-D-galactonate + H2O in the cytosol. galactonate dehydratase (EC 4.2.1.140, 4.2.1.6), encoded by GAP.
- D-xylonate <-> 2-dehydro-3-deoxy-D-arabinonate + H2O in the cytosol. D-xylonate dehydratase, encoded by GAP.
- 3,4-dihydroxyphenylacetyl-CoA(4-) + H2O -> (3,4-dihydroxyphenyl)acetate + coenzyme A(4-) + hydron in the cytosol. hydroxyphenylacetyl-CoA thioesterase, encoded by GAP.

Genes: HGFPPMCE_02175, HGFPPMCE_00065, HGFPPMCE_04565, HGFPPMCE_04803, HGFPPMCE_04984, HGFPPMCE_05457, HGFPPMCE_04173, HGFPPMCE_03663, HGFPPMCE_00715, HGFPPMCE_04582, HGFPPMCE_03991, HGFPPMCE_03985, HGFPPMCE_00555, HGFPPMCE_05355, HGFPPMCE_04960, HGFPPMCE_00063, HGFPPMCE_05291, HGFPPMCE_04039, HGFPPMCE_04038, HGFPPMCE_04098, HGFPPMCE_00799, HGFPPMCE_05391, HGFPPMCE_04068, HGFPPMCE_04069, HGFPPMCE_04519, HGFPPMCE_04566, HGFPPMCE_02778, HGFPPMCE_00800, HGFPPMCE_00394, HGFPPMCE_05333, HGFPPMCE_00909, HGFPPMCE_00712, HGFPPMCE_03496, HGFPPMCE_03492, HGFPPMCE_03494, HGFPPMCE_03493, HGFPPMCE_03495, HGFPPMCE_00443, HGFPPMCE_03759, HGFPPMCE_01945, HGFPPMCE_01606, HGFPPMCE_04959, HGFPPMCE_03660, HGFPPMCE_02877, HGFPPMCE_02261, HGFPPMCE_04104, HGFPPMCE_04111, HGFPPMCE_02881, HGFPPMCE_02882, HGFPPMCE_02014, HGFPPMCE_01989, HGFPPMCE_04336, HGFPPMCE_04554, HGFPPMCE_00030, HGFPPMCE_01312, HGFPPMCE_00714, HGFPPMCE_03644, HGFPPMCE_00726, HGFPPMCE_01823, HGFPPMCE_03040, HGFPPMCE_05289, HGFPPMCE_05290, HGFPPMCE_02468, HGFPPMCE_03992, HGFPPMCE_00206, HGFPPMCE_00064, HGFPPMCE_04594, HGFPPMCE_04605, HGFPPMCE_03762, HGFPPMCE_03763, HGFPPMCE_03760, HGFPPMCE_05158, HGFPPMCE_00385, HGFPPMCE_00402, HGFPPMCE_00404, HGFPPMCE_00399, HGFPPMCE_03897, HGFPPMCE_05009, HGFPPMCE_04192, HGFPPMCE_00400, HGFPPMCE_00382, HGFPPMCE_00401, HGFPPMCE_03166, HGFPPMCE_00576, HGFPPMCE_04193, HGFPPMCE_03384, HGFPPMCE_03034, HGFPPMCE_00693, HGFPPMCE_00383, HGFPPMCE_04090, HGFPPMCE_00419, HGFPPMCE_04195, HGFPPMCE_03747, HGFPPMCE_03746, HGFPPMCE_01879, HGFPPMCE_03881, HGFPPMCE_03671, HGFPPMCE_01141, HGFPPMCE_02467, HGFPPMCE_05455, HGFPPMCE_04512, HGFPPMCE_00510, HGFPPMCE_02370, HGFPPMCE_01802, HGFPPMCE_04332, HGFPPMCE_01804, HGFPPMCE_00797, HGFPPMCE_00532, HGFPPMCE_02999, HGFPPMCE_05144, HGFPPMCE_00431, HGFPPMCE_05186, HGFPPMCE_01801, HGFPPMCE_02294, HGFPPMCE_04745, HGFPPMCE_04878, HGFPPMCE_03162, HGFPPMCE_04330, HGFPPMCE_01161, HGFPPMCE_00376, HGFPPMCE_04961, HGFPPMCE_04100, HGFPPMCE_03896, HGFPPMCE_00384, HGFPPMCE_00798, HGFPPMCE_01805, HGFPPMCE_00567, HGFPPMCE_00498, HGFPPMCE_00117, HGFPPMCE_00996, HGFPPMCE_00997, HGFPPMCE_03534, HGFPPMCE_04089, HGFPPMCE_02301, HGFPPMCE_05214, HGFPPMCE_04331, HGFPPMCE_03332, HGFPPMCE_05431, HGFPPMCE_03452, HGFPPMCE_01957, HGFPPMCE_04518, HGFPPMCE_01785, HGFPPMCE_00360, HGFPPMCE_03894, HGFPPMCE_04764, HGFPPMCE_04932, HGFPPMCE_04933, HGFPPMCE_03487, HGFPPMCE_03972, HGFPPMCE_03171, HGFPPMCE_02183, HGFPPMCE_03853, HGFPPMCE_04222, HGFPPMCE_02300, HGFPPMCE_01911, HGFPPMCE_03114, HGFPPMCE_03803, HGFPPMCE_04935, HGFPPMCE_04934, HGFPPMCE_05190, HGFPPMCE_04471, HGFPPMCE_02383, HGFPPMCE_03119, HGFPPMCE_04929, HGFPPMCE_05188, HGFPPMCE_05192, HGFPPMCE_05191, HGFPPMCE_05193, HGFPPMCE_05187, HGFPPMCE_05184, HGFPPMCE_03333, GAP